Metabolic pathways - Arsenophonus apicola ArsBeeUS (part 1 of 6)
KEGG pathway aet01100
Organism: Arsenophonus apicola ArsBeeUS (Prokaryotes > Bacteria > Enterobacteria > Arsenophonus)
Genes are placed on KEGG's reference pathway by orthology. The organism may not use every step.
Only part of this genome's gene assignments is listed here.
Class: Pathway map

## Fatty acid biosynthesis, elongation (module M00083, complete in this genome)
Step 1: Acetyl-[acyl-carrier protein] + Malonyl-[acyl-carrier protein] <=> Acetoacetyl-[acp]. Acetyl-[acyl-carrier protein] + Malonyl-[acyl-carrier protein] <=> Acetoacetyl-[acp] + CO2 + Acyl-carrier protein (R04355, EC 2.3.1.179, 2.3.1.41). Catalysed by 3-oxoacyl-[acyl-carrier-protein] synthase I: fabB (LDL57_04780); 3-oxoacyl-[acyl-carrier-protein] synthase II: fabF (LDL57_05960).
Step 2: Acetoacetyl-[acp] <=> (3R)-3-Hydroxybutanoyl-[acyl-carrier protein]. (3R)-3-Hydroxybutanoyl-[acyl-carrier protein] + NADP+ <=> Acetoacetyl-[acp] + NADPH + H+ (R04533, EC 1.1.1.100). Catalysed by 3-oxoacyl-[acyl-carrier protein] reductase: fabG (LDL57_05950).
Step 3: (3R)-3-Hydroxybutanoyl-[acyl-carrier protein] <=> But-2-enoyl-[acyl-carrier protein]. (3R)-3-Hydroxybutanoyl-[acyl-carrier protein] <=> But-2-enoyl-[acyl-carrier protein] + H2O (R04428, EC 4.2.1.59). Catalysed by 3-hydroxyacyl-[acyl-carrier protein] dehydratase / trans-2-decenoyl-[acyl-carrier protein] isomerase: fabA (LDL57_10050); 3-hydroxyacyl-[acyl-carrier-protein] dehydratase: fabZ (LDL57_03610).
Step 4: But-2-enoyl-[acyl-carrier protein] <=> Butyryl-[acp]. Butyryl-[acp] + NAD+ <=> But-2-enoyl-[acyl-carrier protein] + NADH + H+ (R04429, EC 1.3.1.9). Catalysed by enoyl-[acyl-carrier protein] reductase I: fabI (LDL57_07470). Alternatively: Butyryl-[acp] + NADP+ <=> But-2-enoyl-[acyl-carrier protein] + NADPH + H+ (R04430, EC 1.3.1.10). Catalysed by enoyl-[acyl-carrier protein] reductase I: fabI.
Step 5: Butyryl-[acp] + Malonyl-[acyl-carrier protein] <=> 3-Oxohexanoyl-[acp]. Butyryl-[acp] + Malonyl-[acyl-carrier protein] <=> 3-Oxohexanoyl-[acp] + CO2 + Acyl-carrier protein (R04952, EC 2.3.1.179, 2.3.1.41). Catalysed by 3-oxoacyl-[acyl-carrier-protein] synthase I: fabB; 3-oxoacyl-[acyl-carrier-protein] synthase II: fabF.
Step 6: 3-Oxohexanoyl-[acp] <=> (3R)-3-Hydroxyhexanoyl-[acyl-carrier protein]. (3R)-3-Hydroxyhexanoyl-[acyl-carrier protein] + NADP+ <=> 3-Oxohexanoyl-[acp] + NADPH + H+ (R04953, EC 1.1.1.100). Catalysed by 3-oxoacyl-[acyl-carrier protein] reductase: fabG.
Step 7: (3R)-3-Hydroxyhexanoyl-[acyl-carrier protein] <=> trans-Hex-2-enoyl-[acp]. (3R)-3-Hydroxyhexanoyl-[acyl-carrier protein] <=> trans-Hex-2-enoyl-[acp] + H2O (R04954, EC 4.2.1.59). Catalysed by 3-hydroxyacyl-[acyl-carrier protein] dehydratase / trans-2-decenoyl-[acyl-carrier protein] isomerase: fabA; 3-hydroxyacyl-[acyl-carrier-protein] dehydratase: fabZ.
Step 8: trans-Hex-2-enoyl-[acp] <=> Hexanoyl-[acp]. Hexanoyl-[acp] + NAD+ <=> trans-Hex-2-enoyl-[acp] + NADH + H+ (R04955, EC 1.3.1.9). Catalysed by enoyl-[acyl-carrier protein] reductase I: fabI. Alternatively: Hexanoyl-[acp] + NADP+ <=> trans-Hex-2-enoyl-[acp] + NADPH + H+ (R04956, EC 1.3.1.10). Catalysed by enoyl-[acyl-carrier protein] reductase I: fabI.
Step 9: Hexanoyl-[acp] + Malonyl-[acyl-carrier protein] <=> 3-Oxooctanoyl-[acp]. Hexanoyl-[acp] + Malonyl-[acyl-carrier protein] <=> 3-Oxooctanoyl-[acp] + CO2 + Acyl-carrier protein (R04957, EC 2.3.1.179, 2.3.1.41). Catalysed by 3-oxoacyl-[acyl-carrier-protein] synthase I: fabB; 3-oxoacyl-[acyl-carrier-protein] synthase II: fabF.
Step 10: 3-Oxooctanoyl-[acp] <=> (3R)-3-Hydroxyoctanoyl-[acyl-carrier protein]. (3R)-3-Hydroxyoctanoyl-[acyl-carrier protein] + NADP+ <=> 3-Oxooctanoyl-[acp] + NADPH + H+ (R04536, EC 1.1.1.100). Catalysed by 3-oxoacyl-[acyl-carrier protein] reductase: fabG.
Step 11: (3R)-3-Hydroxyoctanoyl-[acyl-carrier protein] <=> trans-Oct-2-enoyl-[acp]. (3R)-3-Hydroxyoctanoyl-[acyl-carrier protein] <=> trans-Oct-2-enoyl-[acp] + H2O (R04537, EC 4.2.1.59). Catalysed by 3-hydroxyacyl-[acyl-carrier protein] dehydratase / trans-2-decenoyl-[acyl-carrier protein] isomerase: fabA; 3-hydroxyacyl-[acyl-carrier-protein] dehydratase: fabZ.
Step 12: trans-Oct-2-enoyl-[acp] <=> Octanoyl-[acp]. Octanoyl-[acp] + NAD+ <=> trans-Oct-2-enoyl-[acp] + NADH + H+ (R04958, EC 1.3.1.9). Catalysed by enoyl-[acyl-carrier protein] reductase I: fabI. Alternatively: Octanoyl-[acp] + NADP+ <=> trans-Oct-2-enoyl-[acp] + NADPH + H+ (R04959, EC 1.3.1.10). Catalysed by enoyl-[acyl-carrier protein] reductase I: fabI.
Step 13: Octanoyl-[acp] + Malonyl-[acyl-carrier protein] <=> 3-Oxodecanoyl-[acp]. Octanoyl-[acp] + Malonyl-[acyl-carrier protein] <=> 3-Oxodecanoyl-[acp] + CO2 + Acyl-carrier protein (R04960, EC 2.3.1.179, 2.3.1.41). Catalysed by 3-oxoacyl-[acyl-carrier-protein] synthase I: fabB; 3-oxoacyl-[acyl-carrier-protein] synthase II: fabF.
Step 14: 3-Oxodecanoyl-[acp] <=> (3R)-3-Hydroxydecanoyl-[acyl-carrier protein]. (3R)-3-Hydroxydecanoyl-[acyl-carrier protein] + NADP+ <=> 3-Oxodecanoyl-[acp] + NADPH (R04534, EC 1.1.1.100). Catalysed by 3-oxoacyl-[acyl-carrier protein] reductase: fabG.
Step 15: (3R)-3-Hydroxydecanoyl-[acyl-carrier protein] <=> trans-Dec-2-enoyl-[acp]. (3R)-3-Hydroxydecanoyl-[acyl-carrier protein] <=> trans-Dec-2-enoyl-[acp] + H2O (R04535, EC 4.2.1.59). Catalysed by 3-hydroxyacyl-[acyl-carrier protein] dehydratase / trans-2-decenoyl-[acyl-carrier protein] isomerase: fabA; 3-hydroxyacyl-[acyl-carrier-protein] dehydratase: fabZ.
Step 16: trans-Dec-2-enoyl-[acp] <=> Decanoyl-[acp]. Decanoyl-[acp] + NAD+ <=> trans-Dec-2-enoyl-[acp] + NADH + H+ (R04961, EC 1.3.1.9). Catalysed by enoyl-[acyl-carrier protein] reductase I: fabI. Alternatively: Decanoyl-[acp] + NADP+ <=> trans-Dec-2-enoyl-[acp] + NADPH + H+ (R04962, EC 1.3.1.10). Catalysed by enoyl-[acyl-carrier protein] reductase I: fabI.
Step 17: Decanoyl-[acp] + Malonyl-[acyl-carrier protein] <=> 3-Oxododecanoyl-[acp]. Decanoyl-[acp] + Malonyl-[acyl-carrier protein] <=> 3-Oxododecanoyl-[acp] + CO2 + Acyl-carrier protein (R04963, EC 2.3.1.179, 2.3.1.41). Catalysed by 3-oxoacyl-[acyl-carrier-protein] synthase I: fabB; 3-oxoacyl-[acyl-carrier-protein] synthase II: fabF.
Step 18: 3-Oxododecanoyl-[acp] <=> (3R)-3-Hydroxydodecanoyl-[acyl-carrier protein]. (3R)-3-Hydroxydodecanoyl-[acyl-carrier protein] + NADP+ <=> 3-Oxododecanoyl-[acp] + NADPH + H+ (R04964, EC 1.1.1.100). Catalysed by 3-oxoacyl-[acyl-carrier protein] reductase: fabG.
Step 19: (3R)-3-Hydroxydodecanoyl-[acyl-carrier protein] <=> trans-Dodec-2-enoyl-[acp]. (3R)-3-Hydroxydodecanoyl-[acyl-carrier protein] <=> trans-Dodec-2-enoyl-[acp] + H2O (R04965, EC 4.2.1.59). Catalysed by 3-hydroxyacyl-[acyl-carrier protein] dehydratase / trans-2-decenoyl-[acyl-carrier protein] isomerase: fabA; 3-hydroxyacyl-[acyl-carrier-protein] dehydratase: fabZ.
Step 20: trans-Dodec-2-enoyl-[acp] <=> Dodecanoyl-[acyl-carrier protein]. Dodecanoyl-[acyl-carrier protein] + NAD+ <=> trans-Dodec-2-enoyl-[acp] + NADH + H+ (R04724, EC 1.3.1.9). Catalysed by enoyl-[acyl-carrier protein] reductase I: fabI. Alternatively: Dodecanoyl-[acyl-carrier protein] + NADP+ <=> trans-Dodec-2-enoyl-[acp] + NADPH + H+ (R04725, EC 1.3.1.10). Catalysed by enoyl-[acyl-carrier protein] reductase I: fabI.
Step 21: Dodecanoyl-[acyl-carrier protein] + Malonyl-[acyl-carrier protein] <=> 3-Oxotetradecanoyl-[acp]. Dodecanoyl-[acyl-carrier protein] + Malonyl-[acyl-carrier protein] <=> 3-Oxotetradecanoyl-[acp] + CO2 + Acyl-carrier protein (R04726, EC 2.3.1.179, 2.3.1.41). Catalysed by 3-oxoacyl-[acyl-carrier-protein] synthase I: fabB; 3-oxoacyl-[acyl-carrier-protein] synthase II: fabF.
Step 22: 3-Oxotetradecanoyl-[acp] <=> (3R)-3-Hydroxytetradecanoyl-[acyl-carrier protein]. (3R)-3-Hydroxytetradecanoyl-[acyl-carrier protein] + NADP+ <=> 3-Oxotetradecanoyl-[acp] + NADPH + H+ (R04566, EC 1.1.1.100). Catalysed by 3-oxoacyl-[acyl-carrier protein] reductase: fabG.
Step 23: (3R)-3-Hydroxytetradecanoyl-[acyl-carrier protein] <=> trans-Tetradec-2-enoyl-[acp]. (3R)-3-Hydroxytetradecanoyl-[acyl-carrier protein] <=> trans-Tetradec-2-enoyl-[acp] + H2O (R04568, EC 4.2.1.59). Catalysed by 3-hydroxyacyl-[acyl-carrier protein] dehydratase / trans-2-decenoyl-[acyl-carrier protein] isomerase: fabA; 3-hydroxyacyl-[acyl-carrier-protein] dehydratase: fabZ.
Step 24: trans-Tetradec-2-enoyl-[acp] <=> Tetradecanoyl-[acp]. Tetradecanoyl-[acp] + NAD+ <=> trans-Tetradec-2-enoyl-[acp] + NADH + H+ (R04966, EC 1.3.1.9). Catalysed by enoyl-[acyl-carrier protein] reductase I: fabI. Alternatively: Tetradecanoyl-[acp] + NADP+ <=> trans-Tetradec-2-enoyl-[acp] + NADPH + H+ (R04967, EC 1.3.1.10). Catalysed by enoyl-[acyl-carrier protein] reductase I: fabI.
Step 25: Tetradecanoyl-[acp] + Malonyl-[acyl-carrier protein] <=> 3-Oxohexadecanoyl-[acp]. Tetradecanoyl-[acp] + Malonyl-[acyl-carrier protein] <=> 3-Oxohexadecanoyl-[acp] + CO2 + Acyl-carrier protein (R04968, EC 2.3.1.179, 2.3.1.41). Catalysed by 3-oxoacyl-[acyl-carrier-protein] synthase I: fabB; 3-oxoacyl-[acyl-carrier-protein] synthase II: fabF.
Step 26: 3-Oxohexadecanoyl-[acp] <=> (3R)-3-Hydroxypalmitoyl-[acyl-carrier protein]. (3R)-3-Hydroxypalmitoyl-[acyl-carrier protein] + NADP+ <=> 3-Oxohexadecanoyl-[acp] + NADPH + H+ (R04543, EC 1.1.1.100). Catalysed by 3-oxoacyl-[acyl-carrier protein] reductase: fabG.
Step 27: (3R)-3-Hydroxypalmitoyl-[acyl-carrier protein] <=> trans-Hexadec-2-enoyl-[acp]. (3R)-3-Hydroxypalmitoyl-[acyl-carrier protein] <=> trans-Hexadec-2-enoyl-[acp] + H2O (R04544, EC 4.2.1.59). Catalysed by 3-hydroxyacyl-[acyl-carrier protein] dehydratase / trans-2-decenoyl-[acyl-carrier protein] isomerase: fabA; 3-hydroxyacyl-[acyl-carrier-protein] dehydratase: fabZ.
Step 28: trans-Hexadec-2-enoyl-[acp] <=> Hexadecanoyl-[acp]. Hexadecanoyl-[acp] + NAD+ <=> trans-Hexadec-2-enoyl-[acp] + NADH + H+ (R04969, EC 1.3.1.9). Catalysed by enoyl-[acyl-carrier protein] reductase I: fabI. Alternatively: Hexadecanoyl-[acp] + NADP+ <=> trans-Hexadec-2-enoyl-[acp] + NADPH + H+ (R04970, EC 1.3.1.10). Catalysed by enoyl-[acyl-carrier protein] reductase I: fabI.

## beta-Oxidation (module M00087, complete in this genome)
Step 1: Palmitoyl-CoA <=> trans-Hexadec-2-enoyl-CoA. Palmitoyl-CoA + FAD <=> trans-Hexadec-2-enoyl-CoA + FADH2 (R01279, EC 1.3.99.-). Catalysed by acyl-CoA dehydrogenase: fadE (LDL57_02585).
Step 2: trans-Hexadec-2-enoyl-CoA <=> (S)-3-Hydroxyhexadecanoyl-CoA. (S)-3-Hydroxyhexadecanoyl-CoA <=> trans-Hexadec-2-enoyl-CoA + H2O (R04738, EC 4.2.1.17). Catalysed by 3-hydroxyacyl-CoA dehydrogenase / enoyl-CoA hydratase / 3-hydroxybutyryl-CoA epimerase: fadJ (LDL57_04735); 3-hydroxyacyl-CoA dehydrogenase / enoyl-CoA hydratase / 3-hydroxybutyryl-CoA epimerase / enoyl-CoA isomerase: fadB (LDL57_13180).
Step 3: (S)-3-Hydroxyhexadecanoyl-CoA <=> 3-Oxopalmitoyl-CoA. (S)-3-Hydroxyhexadecanoyl-CoA + NAD+ <=> 3-Oxopalmitoyl-CoA + NADH + H+ (R04737, EC 1.1.1.35). Catalysed by 3-hydroxyacyl-CoA dehydrogenase / enoyl-CoA hydratase / 3-hydroxybutyryl-CoA epimerase: fadJ; 3-hydroxyacyl-CoA dehydrogenase / enoyl-CoA hydratase / 3-hydroxybutyryl-CoA epimerase / enoyl-CoA isomerase: fadB.
Step 4: 3-Oxopalmitoyl-CoA <=> Tetradecanoyl-CoA + Acetyl-CoA. Tetradecanoyl-CoA + Acetyl-CoA <=> CoA + 3-Oxopalmitoyl-CoA (R03991, EC 2.3.1.16). Catalysed by acetyl-CoA acyltransferase: fadI (LDL57_04730), fadA (LDL57_13185).
Step 5: Tetradecanoyl-CoA <=> trans-Tetradec-2-enoyl-CoA. Tetradecanoyl-CoA + FAD <=> trans-Tetradec-2-enoyl-CoA + FADH2 (R03990, EC 1.3.99.-). Catalysed by acyl-CoA dehydrogenase: fadE.
Step 6: trans-Tetradec-2-enoyl-CoA <=> (S)-3-Hydroxytetradecanoyl-CoA. (S)-3-Hydroxytetradecanoyl-CoA <=> trans-Tetradec-2-enoyl-CoA + H2O (R04740, EC 4.2.1.17). Catalysed by 3-hydroxyacyl-CoA dehydrogenase / enoyl-CoA hydratase / 3-hydroxybutyryl-CoA epimerase: fadJ; 3-hydroxyacyl-CoA dehydrogenase / enoyl-CoA hydratase / 3-hydroxybutyryl-CoA epimerase / enoyl-CoA isomerase: fadB.
Step 7: (S)-3-Hydroxytetradecanoyl-CoA <=> 3-Oxotetradecanoyl-CoA. (S)-3-Hydroxytetradecanoyl-CoA + NAD+ <=> 3-Oxotetradecanoyl-CoA + NADH (R04739, EC 1.1.1.35). Catalysed by 3-hydroxyacyl-CoA dehydrogenase / enoyl-CoA hydratase / 3-hydroxybutyryl-CoA epimerase: fadJ; 3-hydroxyacyl-CoA dehydrogenase / enoyl-CoA hydratase / 3-hydroxybutyryl-CoA epimerase / enoyl-CoA isomerase: fadB.
Step 8: 3-Oxotetradecanoyl-CoA <=> Lauroyl-CoA + Acetyl-CoA. Lauroyl-CoA + Acetyl-CoA <=> CoA + 3-Oxotetradecanoyl-CoA (R03858, EC 2.3.1.16). Catalysed by acetyl-CoA acyltransferase: fadI, fadA.
Step 9: Lauroyl-CoA <=> 2-trans-Dodecenoyl-CoA. Lauroyl-CoA + FAD <=> 2-trans-Dodecenoyl-CoA + FADH2 (R03857, EC 1.3.99.-). Catalysed by acyl-CoA dehydrogenase: fadE.
Step 10: 2-trans-Dodecenoyl-CoA <=> (S)-3-Hydroxydodecanoyl-CoA. (S)-3-Hydroxydodecanoyl-CoA <=> 2-trans-Dodecenoyl-CoA + H2O (R04170, EC 4.2.1.17). Catalysed by 3-hydroxyacyl-CoA dehydrogenase / enoyl-CoA hydratase / 3-hydroxybutyryl-CoA epimerase: fadJ; 3-hydroxyacyl-CoA dehydrogenase / enoyl-CoA hydratase / 3-hydroxybutyryl-CoA epimerase / enoyl-CoA isomerase: fadB.
Step 11: (S)-3-Hydroxydodecanoyl-CoA <=> 3-Oxododecanoyl-CoA. (S)-3-Hydroxydodecanoyl-CoA + NAD+ <=> 3-Oxododecanoyl-CoA + NADH + H+ (R04741, EC 1.1.1.35). Catalysed by 3-hydroxyacyl-CoA dehydrogenase / enoyl-CoA hydratase / 3-hydroxybutyryl-CoA epimerase: fadJ; 3-hydroxyacyl-CoA dehydrogenase / enoyl-CoA hydratase / 3-hydroxybutyryl-CoA epimerase / enoyl-CoA isomerase: fadB.
Step 12: 3-Oxododecanoyl-CoA <=> Decanoyl-CoA + Acetyl-CoA. Decanoyl-CoA + Acetyl-CoA <=> CoA + 3-Oxododecanoyl-CoA (R04742, EC 2.3.1.16). Catalysed by acetyl-CoA acyltransferase: fadI, fadA.
Step 13: Decanoyl-CoA <=> trans-Dec-2-enoyl-CoA. Decanoyl-CoA + FAD <=> trans-Dec-2-enoyl-CoA + FADH2 (R04754, EC 1.3.99.-). Catalysed by acyl-CoA dehydrogenase: fadE.
Step 14: trans-Dec-2-enoyl-CoA <=> (S)-Hydroxydecanoyl-CoA. (S)-Hydroxydecanoyl-CoA <=> trans-Dec-2-enoyl-CoA + H2O (R04744, EC 4.2.1.17). Catalysed by 3-hydroxyacyl-CoA dehydrogenase / enoyl-CoA hydratase / 3-hydroxybutyryl-CoA epimerase: fadJ; 3-hydroxyacyl-CoA dehydrogenase / enoyl-CoA hydratase / 3-hydroxybutyryl-CoA epimerase / enoyl-CoA isomerase: fadB.
Step 15: (S)-Hydroxydecanoyl-CoA <=> 3-Oxodecanoyl-CoA. Reaction R04743.
Step 16: 3-Oxodecanoyl-CoA <=> Octanoyl-CoA + Acetyl-CoA. Octanoyl-CoA + Acetyl-CoA <=> CoA + 3-Oxodecanoyl-CoA (R03778, EC 2.3.1.16). Catalysed by acetyl-CoA acyltransferase: fadI, fadA.
Step 17: Octanoyl-CoA <=> trans-Oct-2-enoyl-CoA. Octanoyl-CoA + FAD <=> trans-Oct-2-enoyl-CoA + FADH2 (R03777, EC 1.3.99.-). Catalysed by acyl-CoA dehydrogenase: fadE.
Step 18: trans-Oct-2-enoyl-CoA <=> (S)-3-Hydroxyoctanoyl-CoA. (S)-3-Hydroxyoctanoyl-CoA <=> trans-Oct-2-enoyl-CoA + H2O (R04746, EC 4.2.1.17). Catalysed by 3-hydroxyacyl-CoA dehydrogenase / enoyl-CoA hydratase / 3-hydroxybutyryl-CoA epimerase: fadJ; 3-hydroxyacyl-CoA dehydrogenase / enoyl-CoA hydratase / 3-hydroxybutyryl-CoA epimerase / enoyl-CoA isomerase: fadB.
Step 19: (S)-3-Hydroxyoctanoyl-CoA <=> 3-Oxooctanoyl-CoA. (S)-3-Hydroxyoctanoyl-CoA + NAD+ <=> 3-Oxooctanoyl-CoA + NADH + H+ (R04745, EC 1.1.1.35). Catalysed by 3-hydroxyacyl-CoA dehydrogenase / enoyl-CoA hydratase / 3-hydroxybutyryl-CoA epimerase: fadJ; 3-hydroxyacyl-CoA dehydrogenase / enoyl-CoA hydratase / 3-hydroxybutyryl-CoA epimerase / enoyl-CoA isomerase: fadB.
Step 20: 3-Oxooctanoyl-CoA <=> Hexanoyl-CoA + Acetyl-CoA. Hexanoyl-CoA + Acetyl-CoA <=> CoA + 3-Oxooctanoyl-CoA (R04747, EC 2.3.1.16). Catalysed by acetyl-CoA acyltransferase: fadI, fadA.
Step 21: Hexanoyl-CoA <=> trans-Hex-2-enoyl-CoA. Hexanoyl-CoA + FAD <=> trans-Hex-2-enoyl-CoA + FADH2 (R04751, EC 1.3.99.-). Catalysed by acyl-CoA dehydrogenase: fadE.
Step 22: trans-Hex-2-enoyl-CoA <=> (S)-Hydroxyhexanoyl-CoA. (S)-Hydroxyhexanoyl-CoA <=> trans-Hex-2-enoyl-CoA + H2O (R04749, EC 4.2.1.17). Catalysed by 3-hydroxyacyl-CoA dehydrogenase / enoyl-CoA hydratase / 3-hydroxybutyryl-CoA epimerase: fadJ; 3-hydroxyacyl-CoA dehydrogenase / enoyl-CoA hydratase / 3-hydroxybutyryl-CoA epimerase / enoyl-CoA isomerase: fadB.
Step 23: (S)-Hydroxyhexanoyl-CoA <=> 3-Oxohexanoyl-CoA. (S)-Hydroxyhexanoyl-CoA + NAD+ <=> 3-Oxohexanoyl-CoA + NADH + H+ (R04748, EC 1.1.1.35). Catalysed by 3-hydroxyacyl-CoA dehydrogenase / enoyl-CoA hydratase / 3-hydroxybutyryl-CoA epimerase: fadJ; 3-hydroxyacyl-CoA dehydrogenase / enoyl-CoA hydratase / 3-hydroxybutyryl-CoA epimerase / enoyl-CoA isomerase: fadB.
Step 24: 3-Oxohexanoyl-CoA <=> Butanoyl-CoA + Acetyl-CoA. Acetyl-CoA + Butanoyl-CoA <=> CoA + 3-Oxohexanoyl-CoA (R01177, EC 2.3.1.16). Catalysed by acetyl-CoA acyltransferase: fadI, fadA.
Step 25: Butanoyl-CoA <=> Crotonoyl-CoA. Butanoyl-CoA + FAD <=> FADH2 + Crotonoyl-CoA (R01175, EC 1.3.99.-). Catalysed by acyl-CoA dehydrogenase: fadE.
Step 26: Crotonoyl-CoA <=> (S)-3-Hydroxybutanoyl-CoA. (S)-3-Hydroxybutanoyl-CoA <=> Crotonoyl-CoA + H2O (R03026, EC 4.2.1.17). Catalysed by 3-hydroxyacyl-CoA dehydrogenase / enoyl-CoA hydratase / 3-hydroxybutyryl-CoA epimerase: fadJ; 3-hydroxyacyl-CoA dehydrogenase / enoyl-CoA hydratase / 3-hydroxybutyryl-CoA epimerase / enoyl-CoA isomerase: fadB.
Step 27: (S)-3-Hydroxybutanoyl-CoA <=> Acetoacetyl-CoA. (S)-3-Hydroxybutanoyl-CoA + NAD+ <=> Acetoacetyl-CoA + NADH + H+ (R01975, EC 1.1.1.35). Catalysed by 3-hydroxyacyl-CoA dehydrogenase / enoyl-CoA hydratase / 3-hydroxybutyryl-CoA epimerase: fadJ; 3-hydroxyacyl-CoA dehydrogenase / enoyl-CoA hydratase / 3-hydroxybutyryl-CoA epimerase / enoyl-CoA isomerase: fadB.
Step 28: Acetoacetyl-CoA <=> Acetyl-CoA. 2 Acetyl-CoA <=> CoA + Acetoacetyl-CoA (R00238, EC 2.3.1.16). Catalysed by acetyl-CoA acyltransferase: fadI, fadA.

## Tetrahydrofolate biosynthesis, GTP => THF (module M00126, complete in this genome)
Step 1: GTP <=> Formamidopyrimidine nucleoside triphosphate. GTP + H2O <=> Formamidopyrimidine nucleoside triphosphate (R00428, EC 3.5.4.16). Catalysed by GTP cyclohydrolase IA: folE (LDL57_09340).
Step 2: Formamidopyrimidine nucleoside triphosphate <=> 2,5-Diaminopyrimidine nucleoside triphosphate. Formamidopyrimidine nucleoside triphosphate + H2O <=> 2,5-Diaminopyrimidine nucleoside triphosphate + Formate (R05046, EC 3.5.4.16). Catalysed by GTP cyclohydrolase IA: folE.
Step 3: 2,5-Diaminopyrimidine nucleoside triphosphate <=> 2,5-Diamino-6-(5'-triphosphoryl-3',4'-trihydroxy-2'-oxopentyl)-amino-4-oxopyrimidine (R05048, EC 3.5.4.16). Catalysed by GTP cyclohydrolase IA: folE.
Step 4: 2,5-Diamino-6-(5'-triphosphoryl-3',4'-trihydroxy-2'-oxopentyl)-amino-4-oxopyrimidine <=> 7,8-Dihydroneopterin 3'-triphosphate. 7,8-Dihydroneopterin 3'-triphosphate + H2O <=> 2,5-Diamino-6-(5'-triphosphoryl-3',4'-trihydroxy-2'-oxopentyl)-amino-4-oxopyrimidine (R04639, EC 3.5.4.16). Catalysed by GTP cyclohydrolase IA: folE.
Step 5: 7,8-Dihydroneopterin 3'-triphosphate <=> Dihydroneopterin phosphate. 7,8-Dihydroneopterin 3'-triphosphate + H2O <=> Dihydroneopterin phosphate + Diphosphate (R04638, EC 3.6.1.67). Catalysed by dihydroneopterin triphosphate diphosphatase: nudB (LDL57_08715).
Step 6: Dihydroneopterin phosphate <=> 7,8-Dihydroneopterin. Reaction R04621.
Step 7: 7,8-Dihydroneopterin <=> 6-(Hydroxymethyl)-7,8-dihydropterin. 7,8-Dihydroneopterin <=> Glycolaldehyde + 6-(Hydroxymethyl)-7,8-dihydropterin (R03504, EC 4.1.2.25). Catalysed by 7,8-dihydroneopterin aldolase/epimerase/oxygenase: folB (LDL57_04010).
Step 8: 6-(Hydroxymethyl)-7,8-dihydropterin <=> 6-Hydroxymethyl-7,8-dihydropterin diphosphate. ATP + 6-(Hydroxymethyl)-7,8-dihydropterin <=> AMP + 6-Hydroxymethyl-7,8-dihydropterin diphosphate (R03503, EC 2.7.6.3). Catalysed by 2-amino-4-hydroxy-6-hydroxymethyldihydropteridine diphosphokinase: folK (LDL57_03195).
Step 9: From the product of step 7: 6-(Hydroxymethyl)-7,8-dihydropterin <=> Dihydropteroate. 6-(Hydroxymethyl)-7,8-dihydropterin + 4-Aminobenzoate <=> Dihydropteroate + H2O (R03066, EC 2.5.1.15). Catalysed by dihydropteroate synthase: folP (LDL57_01345).
Step 10: From the product of step 8: 6-Hydroxymethyl-7,8-dihydropterin diphosphate <=> Dihydropteroate. 6-Hydroxymethyl-7,8-dihydropterin diphosphate + 4-Aminobenzoate <=> Diphosphate + Dihydropteroate (R03067, EC 2.5.1.15). Catalysed by dihydropteroate synthase: folP.
Step 11: Dihydropteroate <=> Dihydrofolate. ATP + Dihydropteroate + L-Glutamate <=> ADP + Orthophosphate + Dihydrofolate (R02237, EC 6.3.2.12, 6.3.2.17). Catalysed by dihydrofolate synthase / folylpolyglutamate synthase: folC (LDL57_04820).
Step 12: Dihydrofolate <=> Tetrahydrofolate. Tetrahydrofolate + NAD+ <=> Dihydrofolate + NADH + H+ (R00936, EC 1.5.1.3). Catalysed by dihydrofolate reductase: folA (LDL57_03905). Alternatively: Tetrahydrofolate + NADP+ <=> Dihydrofolate + NADPH + H+ (R00939, EC 1.5.1.3). Catalysed by dihydrofolate reductase: folA.

## Pentose phosphate pathway (Pentose phosphate cycle) (module M00004, complete in this genome)
Step 1: beta-D-Glucose 6-phosphate <=> D-Glucono-1,5-lactone 6-phosphate. beta-D-Glucose 6-phosphate + NADP+ <=> D-Glucono-1,5-lactone 6-phosphate + NADPH + H+ (R02736, EC 1.1.1.363, 1.1.1.49). Catalysed by glucose-6-phosphate 1-dehydrogenase: zwf (LDL57_08240). Alternatively: beta-D-Glucose 6-phosphate + NAD+ <=> D-Glucono-1,5-lactone 6-phosphate + NADH + H+ (R10907, EC 1.1.1.363). Catalysed by glucose-6-phosphate 1-dehydrogenase: zwf.
Step 2: D-Glucono-1,5-lactone 6-phosphate <=> 6-Phospho-D-gluconate. D-Glucono-1,5-lactone 6-phosphate + H2O <=> 6-Phospho-D-gluconate (R02035, EC 3.1.1.31). Catalysed by 6-phosphogluconolactonase: pgl (LDL57_09500).
Step 3: 6-Phospho-D-gluconate <=> D-Ribulose 5-phosphate. 6-Phospho-D-gluconate + NADP+ <=> D-Ribulose 5-phosphate + CO2 + NADPH + H+ (R01528, EC 1.1.1.44). Catalysed by 6-phosphogluconate dehydrogenase: gndA (LDL57_09285). Alternatively: 6-Phospho-D-gluconate + NAD+ <=> D-Ribulose 5-phosphate + CO2 + NADH + H+ (R10221, EC 1.1.1.343). Catalysed by 6-phosphogluconate dehydrogenase: gndA.
Step 4: D-Ribulose 5-phosphate <=> D-Xylulose 5-phosphate (R01529, EC 5.1.3.1). Catalysed by ribulose-phosphate 3-epimerase: rpe (LDL57_00175).
Step 5: From the product of step 3: D-Ribulose 5-phosphate <=> D-Ribose 5-phosphate. D-Ribose 5-phosphate <=> D-Ribulose 5-phosphate (R01056, EC 5.3.1.6). Catalysed by ribose 5-phosphate isomerase A: rpiA (LDL57_11610).
Step 6: D-Ribose 5-phosphate + D-Xylulose 5-phosphate <=> Sedoheptulose 7-phosphate + D-Glyceraldehyde 3-phosphate. Sedoheptulose 7-phosphate + D-Glyceraldehyde 3-phosphate <=> D-Ribose 5-phosphate + D-Xylulose 5-phosphate (R01641, EC 2.2.1.1). Catalysed by transketolase: tkt (LDL57_03080).
Step 7: Sedoheptulose 7-phosphate + D-Glyceraldehyde 3-phosphate <=> D-Erythrose 4-phosphate + D-Fructose 6-phosphate (R08575, EC 2.2.1.2). Catalysed by transaldolase: tal (LDL57_12975).
Step 8: D-Erythrose 4-phosphate + D-Xylulose 5-phosphate <=> D-Fructose 6-phosphate + D-Glyceraldehyde 3-phosphate. D-Fructose 6-phosphate + D-Glyceraldehyde 3-phosphate <=> D-Erythrose 4-phosphate + D-Xylulose 5-phosphate (R01067, EC 2.2.1.1). Catalysed by transketolase: tkt.
Step 9: D-Fructose 6-phosphate <=> alpha-D-Glucose 6-phosphate. alpha-D-Glucose 6-phosphate <=> D-Fructose 6-phosphate (R13199, EC 5.3.1.9). Catalysed by glucose-6-phosphate isomerase: pgi (LDL57_14310).
Step 10: alpha-D-Glucose 6-phosphate <=> beta-D-Glucose 6-phosphate (R02739, EC 5.3.1.9). Catalysed by glucose-6-phosphate isomerase: pgi.

## Valine/isoleucine biosynthesis, pyruvate => valine / 2-oxobutanoate => isoleucine (module M00019, complete in this genome)
Step 1: Pyruvate <=> (S)-2-Acetolactate. (S)-2-Acetolactate + CO2 <=> 2 Pyruvate (R00226, EC 2.2.1.6). Catalysed by acetolactate synthase I/II/III large subunit: ilvG (LDL57_00865); acetolactate synthase II small subunit: ilvM (LDL57_00870).
Step 2: (S)-2-Acetolactate <=> 3-Hydroxy-3-methyl-2-oxobutanoic acid (R05071, EC 1.1.1.86). Catalysed by ketol-acid reductoisomerase: ilvC (LDL57_00895).
Step 3: 3-Hydroxy-3-methyl-2-oxobutanoic acid => (R)-2,3-Dihydroxy-3-methylbutanoate. (R)-2,3-Dihydroxy-3-methylbutanoate + NADP+ <=> 3-Hydroxy-3-methyl-2-oxobutanoic acid + NADPH + H+ (R04440, EC 1.1.1.86). Catalysed by ketol-acid reductoisomerase: ilvC.
* Alternative to steps 2-3: (S)-2-Acetolactate => (R)-2,3-Dihydroxy-3-methylbutanoate. (R)-2,3-Dihydroxy-3-methylbutanoate + NADP+ <=> (S)-2-Acetolactate + NADPH + H+ (R04439, EC 1.1.1.86). Catalysed by ketol-acid reductoisomerase: ilvC.
Step 4: (R)-2,3-Dihydroxy-3-methylbutanoate <=> 3-Methyl-2-oxobutanoic acid. (R)-2,3-Dihydroxy-3-methylbutanoate <=> 3-Methyl-2-oxobutanoic acid + H2O (R04441, EC 4.2.1.9). Catalysed by dihydroxy-acid dehydratase: ilvD (LDL57_00880).
Step 5: 3-Methyl-2-oxobutanoic acid <=> L-Valine. L-Valine + 2-Oxoglutarate <=> 3-Methyl-2-oxobutanoic acid + L-Glutamate (R01214, EC 2.6.1.42). Catalysed by branched-chain amino acid aminotransferase: LDL57_00875.
Step 6: New starting compound: 2-Oxobutanoate <=> (S)-2-Aceto-2-hydroxybutanoate. Pyruvate + 2-Oxobutanoate <=> (S)-2-Aceto-2-hydroxybutanoate + CO2 (R08648, EC 2.2.1.6). Catalysed by acetolactate synthase I/II/III large subunit: ilvG; acetolactate synthase II small subunit: ilvM.
Step 7: (S)-2-Aceto-2-hydroxybutanoate <=> (R)-3-Hydroxy-3-methyl-2-oxopentanoate (R05069, EC 1.1.1.86). Catalysed by ketol-acid reductoisomerase: ilvC.
Step 8: (R)-3-Hydroxy-3-methyl-2-oxopentanoate => (R)-2,3-Dihydroxy-3-methylpentanoate. (R)-2,3-Dihydroxy-3-methylpentanoate + NADP+ <=> (R)-3-Hydroxy-3-methyl-2-oxopentanoate + NADPH + H+ (R05068, EC 1.1.1.86). Catalysed by ketol-acid reductoisomerase: ilvC.
Step 9: (R)-2,3-Dihydroxy-3-methylpentanoate <=> (S)-3-Methyl-2-oxopentanoic acid. (R)-2,3-Dihydroxy-3-methylpentanoate <=> (S)-3-Methyl-2-oxopentanoic acid + H2O (R05070, EC 4.2.1.9). Catalysed by dihydroxy-acid dehydratase: ilvD.
Step 10: (S)-3-Methyl-2-oxopentanoic acid <=> L-Isoleucine. L-Isoleucine + 2-Oxoglutarate <=> (S)-3-Methyl-2-oxopentanoic acid + L-Glutamate (R02199, EC 2.6.1.42). Catalysed by branched-chain amino acid aminotransferase: LDL57_00875.

## De novo purine biosynthesis, PRPP + glutamine => IMP (module M00048, complete in this genome)
Step 1: 5-Phospho-alpha-D-ribose 1-diphosphate + L-Glutamine <=> 5-Phosphoribosylamine. 5-Phosphoribosylamine + Diphosphate + L-Glutamate <=> L-Glutamine + 5-Phospho-alpha-D-ribose 1-diphosphate + H2O (R01072, EC 2.4.2.14). Catalysed by amidophosphoribosyltransferase: purF (LDL57_04835).
Step 2: 5-Phosphoribosylamine <=> 5'-Phosphoribosylglycinamide. ATP + 5-Phosphoribosylamine + Glycine <=> ADP + Orthophosphate + 5'-Phosphoribosylglycinamide (R04144, EC 6.3.4.13). Catalysed by phosphoribosylamine---glycine ligase: purD (LDL57_14650).
Step 3: 5'-Phosphoribosylglycinamide <=> 5'-Phosphoribosyl-N-formylglycinamide. 10-Formyltetrahydrofolate + 5'-Phosphoribosylglycinamide <=> Tetrahydrofolate + 5'-Phosphoribosyl-N-formylglycinamide (R04325, EC 2.1.2.2). Catalysed by phosphoribosylglycinamide formyltransferase 1: purN (LDL57_07130).
Step 4: 5'-Phosphoribosyl-N-formylglycinamide <=> 2-(Formamido)-N1-(5'-phosphoribosyl)acetamidine. ATP + 5'-Phosphoribosyl-N-formylglycinamide + L-Glutamine + H2O <=> ADP + Orthophosphate + 2-(Formamido)-N1-(5'-phosphoribosyl)acetamidine + L-Glutamate (R04463, EC 6.3.5.3). Catalysed by phosphoribosylformylglycinamidine synthase: purL (LDL57_04375).
Step 5: 2-(Formamido)-N1-(5'-phosphoribosyl)acetamidine <=> Aminoimidazole ribotide. ATP + 2-(Formamido)-N1-(5'-phosphoribosyl)acetamidine <=> ADP + Orthophosphate + Aminoimidazole ribotide (R04208, EC 6.3.3.1). Catalysed by phosphoribosylformylglycinamidine cyclo-ligase: purM (LDL57_07135).
Step 6: Aminoimidazole ribotide <=> 5-Carboxyamino-1-(5-phospho-D-ribosyl)imidazole. ATP + Aminoimidazole ribotide + HCO3- <=> ADP + Orthophosphate + 5-Carboxyamino-1-(5-phospho-D-ribosyl)imidazole (R07404, EC 6.3.4.18). Catalysed by 5-(carboxyamino)imidazole ribonucleotide synthase: purK (LDL57_12485).
Step 7: 5-Carboxyamino-1-(5-phospho-D-ribosyl)imidazole <=> 1-(5-Phospho-D-ribosyl)-5-amino-4-imidazolecarboxylate (R07405, EC 5.4.99.18). Catalysed by 5-(carboxyamino)imidazole ribonucleotide mutase: purE (LDL57_12480).
Step 8: 1-(5-Phospho-D-ribosyl)-5-amino-4-imidazolecarboxylate <=> 1-(5'-Phosphoribosyl)-5-amino-4-(N-succinocarboxamide)-imidazole. ATP + 1-(5-Phospho-D-ribosyl)-5-amino-4-imidazolecarboxylate + L-Aspartate <=> ADP + Orthophosphate + 1-(5'-Phosphoribosyl)-5-amino-4-(N-succinocarboxamide)-imidazole (R04591, EC 6.3.2.6). Catalysed by phosphoribosylaminoimidazole-succinocarboxamide synthase: LDL57_07190.
Step 9: 1-(5'-Phosphoribosyl)-5-amino-4-(N-succinocarboxamide)-imidazole <=> 1-(5'-Phosphoribosyl)-5-amino-4-imidazolecarboxamide. 1-(5'-Phosphoribosyl)-5-amino-4-(N-succinocarboxamide)-imidazole <=> Fumarate + 1-(5'-Phosphoribosyl)-5-amino-4-imidazolecarboxamide (R04559, EC 4.3.2.2). Catalysed by adenylosuccinate lyase: purB (LDL57_06125).
Step 10: 1-(5'-Phosphoribosyl)-5-amino-4-imidazolecarboxamide <=> 1-(5'-Phosphoribosyl)-5-formamido-4-imidazolecarboxamide. 10-Formyltetrahydrofolate + 1-(5'-Phosphoribosyl)-5-amino-4-imidazolecarboxamide <=> Tetrahydrofolate + 1-(5'-Phosphoribosyl)-5-formamido-4-imidazolecarboxamide (R04560, EC 2.1.2.3). Catalysed by phosphoribosylaminoimidazolecarboxamide formyltransferase / IMP cyclohydrolase: purH (LDL57_14645).
Step 11: 1-(5'-Phosphoribosyl)-5-formamido-4-imidazolecarboxamide <=> IMP. IMP + H2O <=> 1-(5'-Phosphoribosyl)-5-formamido-4-imidazolecarboxamide (R01127, EC 3.5.4.10). Catalysed by phosphoribosylaminoimidazolecarboxamide formyltransferase / IMP cyclohydrolase: purH.

## KDO2-lipid A biosynthesis, Raetz pathway, LpxL-LpxM type (module M00060, complete in this genome)
Step 1: UDP-N-acetyl-alpha-D-glucosamine <=> UDP-3-O-(3-hydroxytetradecanoyl)-N-acetylglucosamine. (3R)-3-Hydroxytetradecanoyl-[acyl-carrier protein] + UDP-N-acetyl-alpha-D-glucosamine <=> Acyl-carrier protein + UDP-3-O-(3-hydroxytetradecanoyl)-N-acetylglucosamine (R04567, EC 2.3.1.129). Catalysed by UDP-N-acetylglucosamine acyltransferase: lpxA (LDL57_03605).
Step 2: UDP-3-O-(3-hydroxytetradecanoyl)-N-acetylglucosamine <=> UDP-3-O-(3-hydroxytetradecanoyl)-D-glucosamine. UDP-3-O-(3-hydroxytetradecanoyl)-N-acetylglucosamine + H2O <=> UDP-3-O-(3-hydroxytetradecanoyl)-D-glucosamine + Acetate (R04587, EC 3.5.1.108). Catalysed by UDP-3-O-[3-hydroxymyristoyl] N-acetylglucosamine deacetylase: lpxC (LDL57_12090).
